Glutamate metabolism in Acinetobacter baumannii AB 2008 23 07 01 7
Subsystem of AGORA2 Acinetobacter baumannii AB 2008 23 07 01 7, a genome-scale metabolic model of Acinetobacter baumannii AB 2008 23 07 01 7, version 2.01. It holds 10 reactions and 14 genes.

1. glutamate racemase (GLUR), EC 5.1.1.3
   D-Glutamate <=> L-glutamate  (cytosol)
   Genes: 1221262.3.197.peg or 1221262.3.3656.peg

2. L-Alanine Transaminase (ALATA_L), EC 2.6.1.2
   2-Oxoglutarate + L-alanine <=> L-glutamate + Pyruvate  (cytosol)
   Genes: 1221262.3.2350.peg or 1221262.3.3149.peg

3. Glutamine Synthetase (GLNS), EC 6.3.1.2
   ATP + L-glutamate + Ammonium => ADP + L-glutamine + proton + hydrogenphosphate  (cytosol)
   Genes: 1221262.3.63_18.peg

4. glutaminase (GLUN), EC 1.4.1.13, 1.4.7.1, 3.5.1.2, 3.5.1.38, 4.3.3.6, 6.3.4.2, 6.3.5.2, 6.3.5.4, 6.3.5.5
   L-glutamine + Water => L-glutamate + Ammonium  (cytosol)
   Genes: 1221262.3.3103.peg

5. glutamate dehydrogenase (NADP) (GLUDy), EC 1.4.1.4
   L-glutamate + Water + Nicotinamide adenine dinucleotide phosphate <=> 2-Oxoglutarate + proton + Nicotinamide adenine dinucleotide phosphate - reduced + Ammonium  (cytosol)
   Genes: 1221262.3.2652_8.peg

6. 4-aminobutyrate transaminase (ABTA), EC 2.6.1.19
   4-Aminobutanoate + 2-Oxoglutarate => L-glutamate + Succinic semialdehyde  (cytosol)
   Genes: Acinetobacter_baumannii_AB_2008_23_07_01_7__.RAST.CDS.556

7. L-Glutamate:NADP+ oxidoreductase (transaminating) (GLUOX), EC 1.4.1.13
   2 L-glutamate + Nicotinamide adenine dinucleotide phosphate <=> 2-Oxoglutarate + L-glutamine + proton + Nicotinamide adenine dinucleotide phosphate - reduced  (cytosol)
   Genes: (Acinetobacter_baumannii_AB_2008_23_07_01_7__.RAST.CDS.382 or Acinetobacter_baumannii_AB_2008_23_07_01_7__.RAST.CDS.3056) and Acinetobacter_baumannii_AB_2008_23_07_01_7__.RAST.CDS.3057

8. glutamate synthase (NADH2) (GLUSx), EC 1.4.1.13
   2-Oxoglutarate + L-glutamine + proton + Nicotinamide adenine dinucleotide - reduced => 2 L-glutamate + Nicotinamide adenine dinucleotide  (cytosol)
   Genes: 1221262.3.862_1.peg or 1221262.3.863_2.peg

9. 1-pyrroline-5-carboxylate dehydrogenase (P5CD), EC 1.5.1.12
   1-Pyrroline-5-carboxylate + 2 Water + Nicotinamide adenine dinucleotide => L-glutamate + proton + Nicotinamide adenine dinucleotide - reduced  (cytosol)
   Genes: Acinetobacter_baumannii_AB_2008_23_07_01_7__.RAST.CDS.3905

10. 1-pyrroline-5-carboxylate dehydrogenase (PUTA3), EC 1.5.1.12
   L-Glutamate 5-semialdehyde + Water + Nicotinamide adenine dinucleotide => L-glutamate + 2 proton + Nicotinamide adenine dinucleotide - reduced  (cytosol)
   Genes: Acinetobacter_baumannii_AB_2008_23_07_01_7__.RAST.CDS.3905

Genes: Acinetobacter_baumannii_AB_2008_23_07_01_7__.RAST.CDS.556, 1221262.3.2350.peg, 1221262.3.3149.peg, 1221262.3.63_18.peg, 1221262.3.2652_8.peg, 1221262.3.3103.peg, Acinetobacter_baumannii_AB_2008_23_07_01_7__.RAST.CDS.382, Acinetobacter_baumannii_AB_2008_23_07_01_7__.RAST.CDS.3056, Acinetobacter_baumannii_AB_2008_23_07_01_7__.RAST.CDS.3057, 1221262.3.197.peg, 1221262.3.3656.peg, 1221262.3.862_1.peg, 1221262.3.863_2.peg, Acinetobacter_baumannii_AB_2008_23_07_01_7__.RAST.CDS.3905